Pathway: Flagellar assembly - Lactococcus lactis subsp. cremoris SK11
KEGG pathway llc02040
Organism: Lactococcus lactis subsp. cremoris SK11 (Prokaryotes > Bacteria > Bacilli > Lactococcus)
Projected from a reference pathway through KEGG orthologs, so not all of it need apply to this organism.
Class: Cellular Processes > Cell motility

Genes:
- LACR_1009: amino acid ABC transporter substrate-binding protein, PAAT family [K02424]
- LACR_0571: RNA polymerase, sigma 70 subunit, RpoD [K03086]
